One subsystem of AC (cumbof/muODE), a genome-scale metabolic model of an organism or community that the file does not name: 15 reactions and 11 genes.

1. methionine aminotransferase, EC 2.6.1.1, 2.6.1.57, 2.6.1.5, 2.6.1.27
   L-Tyrosine + 4-methylthio 2-oxobutyrate <=> L-Methionine + p-hydroxyphenylpyruvate  (cytosol)
   Genes: CP102254_1_1375 or CP102254_1_2541 or CP102254_1_405 or CP102254_1_563

2. 2-keto-4-methylthiobutyrate transamination, EC 2.6.1.1, 2.6.1.57, 2.6.1.27
   L-Glutamate + 4-methylthio 2-oxobutyrate <=> 2-Oxoglutarate + L-Methionine  (cytosol)
   Genes: CP102254_1_1375 or CP102254_1_2541 or CP102254_1_405 or CP102254_1_563
   KEGG R07396; MetaNetX MNXR95923

3. L-Aspartate:2-oxoglutarate aminotransferase, EC 2.6.1.1, 2.6.1.57, 2.6.1.27
   2-Oxoglutarate + L-Aspartate <=> L-Glutamate + Oxaloacetate  (cytosol)
   Genes: CP102254_1_1375 or CP102254_1_2541 or CP102254_1_405 or CP102254_1_563
   KEGG R00355; MetaNetX MNXR96079

4. L-Tryptophan:2-oxoglutarate aminotransferase, EC 2.6.1.1, 2.6.1.57, 2.6.1.27
   2-Oxoglutarate + L-Tryptophan <=> L-Glutamate + Indolepyruvate  (cytosol)
   Genes: CP102254_1_1375 or CP102254_1_2541 or CP102254_1_405 or CP102254_1_563
   KEGG R00684; MetaNetX MNXR104947

5. L-Phenylalanine:2-oxoglutarate aminotransferase, EC 2.6.1.1, 2.6.1.57, 2.6.1.27
   2-Oxoglutarate + L-Phenylalanine <=> L-Glutamate + Phenylpyruvate  (cytosol)
   Genes: CP102254_1_1375 or CP102254_1_2541 or CP102254_1_405 or CP102254_1_563
   MetaNetX MNXR102631

6. L-Tyrosine:2-oxoglutarate aminotransferase, EC 2.6.1.1, 2.6.1.57, 2.6.1.27
   2-Oxoglutarate + L-Tyrosine <=> L-Glutamate + p-hydroxyphenylpyruvate  (cytosol)
   Genes: CP102254_1_1375 or CP102254_1_2541 or CP102254_1_405 or CP102254_1_563
   KEGG R00734; MetaNetX MNXR105000

7. L-Cysteine:2-oxoglutarate aminotransferase, EC 2.6.1.1, 2.6.1.57, 2.6.1.27
   2-Oxoglutarate + L-Cysteine <=> L-Glutamate + Mercaptopyruvate  (cytosol)
   Genes: CP102254_1_1375 or CP102254_1_2541 or CP102254_1_405 or CP102254_1_563
   KEGG R00895, R00896; MetaNetX MNXR96990

8. L-Cysteate:2-oxoglutarate aminotransferase, EC 2.6.1.1, 2.6.1.57, 2.6.1.27
   2-Oxoglutarate + L-Cysteate <=> L-Glutamate + 3-Sulfopyruvate  (cytosol)
   Genes: CP102254_1_1375 or CP102254_1_2541 or CP102254_1_405 or CP102254_1_563
   KEGG R02433; MetaNetX MNXR95161

9. 3-Sulfino-L-alanine:2-oxoglutarate aminotransferase, EC 2.6.1.1, 2.6.1.57, 2.6.1.27
   2-Oxoglutarate + 3-Sulfinoalanine <=> L-Glutamate + 3-Sulfinopyruvate  (cytosol)
   Genes: CP102254_1_1375 or CP102254_1_2541 or CP102254_1_405 or CP102254_1_563
   KEGG R02619; MetaNetX MNXR107620

10. 5-Hydroxy-L-tryptophan:2-oxoglutarate aminotransferase, EC 2.6.1.1, 2.6.1.57, 2.6.1.27
   2-Oxoglutarate + 5-Hydroxy-L-tryptophan <=> L-Glutamate + 5-Hydroxyindolepyruvate  (cytosol)
   Genes: CP102254_1_1375 or CP102254_1_2541 or CP102254_1_405 or CP102254_1_563
   MetaNetX MNXR107675

11. L-erythro-4-Hydroxyglutamate:2-oxoglutarate aminotransferase, EC 2.6.1.1, 2.6.1.57, 2.6.1.27
   2-Oxoglutarate + (2S,4R)-2-amino-4-hydroxypentanedioate <=> L-Glutamate + (2R)-2-hydroxy-4-oxopentanedioate  (cytosol)
   Genes: CP102254_1_1375 or CP102254_1_2541 or CP102254_1_405 or CP102254_1_563

12. L-arogenate:2-oxoglutarate aminotransferase, EC 2.6.1.1, 2.6.1.57, 2.6.1.27
   Oxaloacetate + Pretyrosine <=> L-Aspartate + Prephenate  (cytosol)
   Genes: CP102254_1_1375 or CP102254_1_2541 or CP102254_1_405 or CP102254_1_563
   KEGG R01731; MetaNetX MNXR107146

13. 3-(aryl)acrylate reductase, EC 1.3.8.15
   ETF-Reduced + (E)-Cinnamate => H+ + ETF-Oxidized + Phenylpropanoate  (cytosol)
   Genes: CP102254_1_1026 or CP102254_1_1076 or CP102254_1_1141 or CP102254_1_1885 or CP102254_1_2105 or CP102254_1_3287 or CP102254_1_3290

14. 3-(aryl)acrylate reductase, EC 1.3.8.15
   ETF-Reduced + (2E)-3-(1H-indol-3-yl)prop-2-enoate => H+ + ETF-Oxidized + 3-(1H-indol-3-yl)propanoate  (cytosol)
   Genes: CP102254_1_1026 or CP102254_1_1076 or CP102254_1_1141 or CP102254_1_1885 or CP102254_1_2105 or CP102254_1_3287 or CP102254_1_3290

15. 3-(aryl)acrylate reductase, EC 1.3.8.15
   ETF-Reduced + 4-Coumarate => H+ + ETF-Oxidized + Phloretate  (cytosol)
   Genes: CP102254_1_1026 or CP102254_1_1076 or CP102254_1_1141 or CP102254_1_1885 or CP102254_1_2105 or CP102254_1_3287 or CP102254_1_3290

Genes: CP102254_1_1375, CP102254_1_2541, CP102254_1_405, CP102254_1_563, CP102254_1_1026, CP102254_1_1076, CP102254_1_1141, CP102254_1_1885, CP102254_1_2105, CP102254_1_3287, CP102254_1_3290

Subsystem: L-tyrosine degradation V (Stickland reaction)